Sulfur metabolism - Acinetobacter sp. ESL0695
KEGG pathway aces00920
Organism: Acinetobacter sp. ESL0695
Genes are placed on KEGG's reference pathway by orthology. The organism may not use every step.
Only part of this genome's gene assignments is listed here.
Class: Metabolism > Energy metabolism

Sulfur is an essential element for life and the metabolism of organic sulfur compounds plays an important role in the global sulfur cycle. Sulfur occurs in various oxidation states ranging from +6 in sulfate to -2 in sulfide (H2S). Sulfate reduction can occur in both an energy consuming assimilatory pathway and an energy producing dissimilatory pathway. The assimilatory pathway, which is found in a wide range of organisms, produces reduced sulfur compounds for the biosynthesis of S-containing amino acids and does not lead to direct excretion of sulfide. In the dissimilatory pathway, which is restricted to obligatory anaerobic bacterial and archaeal lineages, sulfate (or sulfur) is the terminal electron acceptor of the respiratory chain producing large quantities of inorganic sulfide. Both pathways start from the activation of sulfate by reaction with ATP to form adenylyl sulfate (APS). In the assimilatory pathway APS is converted to 3'-phosphoadenylyl sulfate (PAPS) and then reduced to sulfite, and sulfite is further reduced to sulfide by the assimilatory sulfite reductase. In the dissimilatory pathway APS is directly reduced to sulfite, and sulfite is further reduced to sulfide by the dissimilatory sulfite reductase. The capacity for oxidation of sulfur is quite widespread among bacteria and archaea, comprising phototrophs and chemolithoautotrophs. The SOX (sulfur-oxidation) system is a well-known sulfur oxidation pathway and is found in both photosynthetic and non-photosynthetic sulfur-oxidizing bacteria. Green sulfur bacteria and purple sulfur bacteria carry out anoxygenic photosynthesis with reduced sulfur compounds such as sulfide and elemental sulfur, as well as thiosulfate (in some species with the SOX system), as the electron donor for photoautotrophic growth. In some chemolithoautotrophic sulfur oxidizers (such as Thiobacillus denitrificans), it has been suggested that dissimilatory sulfur reduction enzymes operate in the reverse direction, forming a sulfur oxidation pathway from sulfite to APS and then to sulfate.

Reactions:
* Sulfate <=> Adenylyl sulfate. ATP + Sulfate <=> Diphosphate + Adenylyl sulfate (R00529, EC 2.7.7.4). Catalysed by sulfate adenylyltransferase subunit 2: cysD (OZX61_06685).
